4-hydroxymandelate degradation in an organism or community that the file does not name
Subsystem of 2775506928_genes (wtscott31/megasphaera-mjr8396c-gem), a genome-scale metabolic model of an organism or community that the file does not name. It holds 4 reactions and 2 genes.

reaction | equation | compartment | EC | gene rule | PMID
rxn00957_c0: 4-hydroxybenzaldehyde:NAD+ oxidoreductase | H2O + NAD + p-Hydroxybenzaldehyde ⇌ 2 H+ + NADH + 4-Hydroxybenzoate | cytosol | 1.2.1.64 | 2776383028 or 2776383276 | -
rxn00958_c0: 4-Hydroxybenzaldehyde:NADP+ oxidoreductase | H2O + NADP + p-Hydroxybenzaldehyde ⇌ 2 H+ + NADPH + 4-Hydroxybenzoate | cytosol | 1.2.1.96 | 2776383028 or 2776383276 | -
rxn07482_c0: 3-hydroxybenzaldehyde:NAD+ oxidoreductase | H2O + NAD + 3-Hydroxybenzaldehyde ⇌ 2 H+ + NADH + 3-Hydroxybenzoate | cytosol | 1.2.1.64 | 2776383028 or 2776383276 | -
rxn10902_c0: G6PDH1 | NAD + D-glucose-6-phosphate → H+ + NADH + 6-phospho-D-glucono-1-5-lactone | cytosol | 1.2.1.67 | 2776383028 or 2776383276 | -

Genes: 2776383028, 2776383276